Transport, periplasmatic in Escherichia coli O157 str NCCP15739 (part 6 of 6)
Subsystem of AGORA2 Escherichia coli O157 str NCCP15739, a genome-scale metabolic model of Escherichia coli O157 str NCCP15739, version 2.01. It holds 1132 reactions.

955. SCH 57871 Glucuronide diffusion extracellular to periplasm (SCH_57871_GLCtex)
   SCH 57871 Glucuronide [extracellular space] <-> SCH 57871 Glucuronide [periplasm]

956. Glucuronate transport in via proton symport SCH 57871 Glucuronide, periplasmatic (SCH_57871_GLCt2pp)
   H+ [periplasm] + SCH 57871 Glucuronide [periplasm] -> H+ [cytosol] + SCH 57871 Glucuronide [cytosol]

957. beta-glucuronidase reaction product export SCH 57871, periplasmatic (SCH_57871tepp)
   SCH 57871 [cytosol] -> SCH 57871 [periplasm]

958. SCH 57871 diffusion extracellular to periplasm (SCH_57871tex)
   SCH 57871 [extracellular space] <-> SCH 57871 [periplasm]

959. selenite diffusion extracellular to periplasm (SELNItex)
   selenite [extracellular space] <-> selenite [periplasm]

960. selenate diffusion extracellular to periplasm (SELtex)
   selenate [extracellular space] <-> selenate [periplasm]

961. D-serine diffusion extracellular to periplasm (SER_Dtex)
   D-serine [extracellular space] <-> D-serine [periplasm]

962. d_Serine transport via proton symport, periplasmatic (DSERt2rpp)
   H+ [periplasm] + D-serine [periplasm] <-> H+ [cytosol] + D-serine [cytosol]

963. L-serine diffusion extracellular to periplasm (SER_Ltex)
   L-serine [extracellular space] <-> L-serine [periplasm]

964. Major Facilitator (Mfs) Tcdb:2.A.18.8.1, periplasmatic (r2471pp)
   H+ [periplasm] + L-serine [periplasm] -> H+ [cytosol] + L-serine [cytosol]

965. Major Facilitator (Mfs) Tcdb:2.A.1.44.1, periplasmatic (r2526pp)
   L-serine [periplasm] <-> L-serine [cytosol]

966. Nw 1689 Acyl Glucuronide diffusion extracellular to periplasm (SFND_1689_GLCtex)
   Nw 1689 Acyl Glucuronide [extracellular space] <-> Nw 1689 Acyl Glucuronide [periplasm]

967. Glucuronate transport in via proton symport Nw 1689 Acyl Glucuronide, periplasmatic (SFND_1689_GLCt2pp)
   H+ [periplasm] + Nw 1689 Acyl Glucuronide [periplasm] -> H+ [cytosol] + Nw 1689 Acyl Glucuronide [cytosol]

968. beta-glucuronidase reaction product export Nw 1689 (N-Dealkylated Safinamide), periplasmatic (SFND_1689tepp)
   Nw 1689 (N-Dealkylated Safinamide) [cytosol] -> Nw 1689 (N-Dealkylated Safinamide) [periplasm]

969. Nw 1689 (N-Dealkylated Safinamide) diffusion extracellular to periplasm (SFND_1689tex)
   Nw 1689 (N-Dealkylated Safinamide) [extracellular space] <-> Nw 1689 (N-Dealkylated Safinamide) [periplasm]

970. Sulfathiazole Glucuronide diffusion extracellular to periplasm (SFTZ_GLCtex)
   Sulfathiazole Glucuronide [extracellular space] <-> Sulfathiazole Glucuronide [periplasm]

971. Glucuronate transport in via proton symport Sulfathiazole Glucuronide, periplasmatic (SFTZ_GLCt2pp)
   H+ [periplasm] + Sulfathiazole Glucuronide [periplasm] -> H+ [cytosol] + Sulfathiazole Glucuronide [cytosol]

972. beta-glucuronidase reaction product export Sulfathiazole, periplasmatic (SFTZtepp)
   Sulfathiazole [cytosol] -> Sulfathiazole [periplasm]

973. Sulfathiazole diffusion extracellular to periplasm (SFTZtex)
   Sulfathiazole [extracellular space] <-> Sulfathiazole [periplasm]

974. Siroheme diffusion extracellular to periplasm (SHEMEtex)
   Siroheme [extracellular space] <-> Siroheme [periplasm]

975. Siroheme transport via ABC system, periplasmatic (SHEMEabcpp)
   ATP [cytosol] + H2O [cytosol] + Siroheme [periplasm] -> ADP [cytosol] + H+ [cytosol] + phosphate [cytosol] + Siroheme [cytosol]

976. simvastatin-acyl-glucuronide diffusion extracellular to periplasm (SIMVGLUCtex)
   simvastatin-acyl-glucuronide [extracellular space] <-> simvastatin-acyl-glucuronide [periplasm]

977. Glucuronate transport in via proton symport simvastatin-acyl-glucuronide, periplasmatic (SIMVGLUCt2pp)
   H+ [periplasm] + simvastatin-acyl-glucuronide [periplasm] -> H+ [cytosol] + simvastatin-acyl-glucuronide [cytosol]

978. 2-Sulfamoylacetylphenol Glucuronide diffusion extracellular to periplasm (SMAP_GLCtex)
   2-Sulfamoylacetylphenol Glucuronide [extracellular space] <-> 2-Sulfamoylacetylphenol Glucuronide [periplasm]

979. Glucuronate transport in via proton symport 2-Sulfamoylacetylphenol Glucuronide, periplasmatic (SMAP_GLCt2pp)
   H+ [periplasm] + 2-Sulfamoylacetylphenol Glucuronide [periplasm] -> H+ [cytosol] + 2-Sulfamoylacetylphenol Glucuronide [cytosol]

980. beta-glucuronidase reaction product export 2-Sulfamoylacetylphenol, periplasmatic (SMAPtepp)
   2-Sulfamoylacetylphenol [cytosol] -> 2-Sulfamoylacetylphenol [periplasm]

981. 2-Sulfamoylacetylphenol diffusion extracellular to periplasm (SMAPtex)
   2-Sulfamoylacetylphenol [extracellular space] <-> 2-Sulfamoylacetylphenol [periplasm]

982. beta-glucuronidase reaction product export simvastatin dihydroxy acid form, periplasmatic (SMVACIDtepp)
   simvastatin dihydroxy acid form [cytosol] -> simvastatin dihydroxy acid form [periplasm]

983. simvastatin dihydroxy acid form diffusion extracellular to periplasm (SMVACIDtex)
   simvastatin dihydroxy acid form [extracellular space] <-> simvastatin dihydroxy acid form [periplasm]

984. SN38 glucuronide diffusion extracellular to periplasm (SN38Gtex)
   SN38 glucuronide [extracellular space] <-> SN38 glucuronide [periplasm]

985. Glucuronate transport in via proton symport SN38 glucuronide, periplasmatic (SN38Gt2pp)
   H+ [periplasm] + SN38 glucuronide [periplasm] -> H+ [cytosol] + SN38 glucuronide [cytosol]

986. beta-glucuronidase reaction product export SN-38 (active metabolite of irinotecan), periplasmatic (SN38tepp)
   SN-38 [cytosol] -> SN-38 [periplasm]

987. SN-38 diffusion extracellular to periplasm (SN38tex)
   SN-38 [extracellular space] <-> SN-38 [periplasm]

988. sulfate diffusion extracellular to periplasm (SO4tex)
   sulfate [extracellular space] <-> sulfate [periplasm]

989. sulfate transport in via proton symport, periplasmatic (SO4t2pp)
   H+ [periplasm] + sulfate [periplasm] <-> H+ [cytosol] + sulfate [cytosol]

990. sulfate transport via ABC system, periplasmatic (SULabcpp), EC 3.6.3.25
   ATP [cytosol] + H2O [cytosol] + sulfate [periplasm] -> ADP [cytosol] + H+ [cytosol] + phosphate [cytosol] + sulfate [cytosol]

991. Spermidine diffusion extracellular to periplasm (SPMDtex)
   Spermidine [extracellular space] <-> Spermidine [periplasm]

992. spermidine transport via ABC system, periplasmatic (SPMDabcpp), EC 3.6.3.31
   ATP [cytosol] + H2O [cytosol] + Spermidine [periplasm] -> ADP [cytosol] + H+ [cytosol] + phosphate [cytosol] + Spermidine [cytosol]

993. Sulfinpyrazone Glucuronide diffusion extracellular to periplasm (SPZ_GLCtex)
   Sulfinpyrazone Glucuronide [extracellular space] <-> Sulfinpyrazone Glucuronide [periplasm]

994. Glucuronate transport in via proton symport Sulfinpyrazone Glucuronide, periplasmatic (SPZ_GLCt2pp)
   H+ [periplasm] + Sulfinpyrazone Glucuronide [periplasm] -> H+ [cytosol] + Sulfinpyrazone Glucuronide [cytosol]

995. Sulfinpyrazone Sulfone Glucuronide diffusion extracellular to periplasm (SPZ_SFN_GLCtex)
   Sulfinpyrazone Sulfone Glucuronide [extracellular space] <-> Sulfinpyrazone Sulfone Glucuronide [periplasm]

996. Glucuronate transport in via proton symport Sulfinpyrazone Sulfone Glucuronide, periplasmatic (SPZ_SFN_GLCt2pp)
   H+ [periplasm] + Sulfinpyrazone Sulfone Glucuronide [periplasm] -> H+ [cytosol] + Sulfinpyrazone Sulfone Glucuronide [cytosol]

997. beta-glucuronidase reaction product export Sulfinpyrazone Sulfone, periplasmatic (SPZ_SFNtepp)
   Sulfinpyrazone Sulfone [cytosol] -> Sulfinpyrazone Sulfone [periplasm]

998. Sulfinpyrazone Sulfone diffusion extracellular to periplasm (SPZ_SFNtex)
   Sulfinpyrazone Sulfone [extracellular space] <-> Sulfinpyrazone Sulfone [periplasm]

999. beta-glucuronidase reaction product export Sulfinpyrazone, periplasmatic (SPZtepp)
   Sulfinpyrazone [cytosol] -> Sulfinpyrazone [periplasm]

1000. Sulfinpyrazone diffusion extracellular to periplasm (SPZtex)
   Sulfinpyrazone [extracellular space] <-> Sulfinpyrazone [periplasm]

1001. Sitagliptin M3 (Ether Glucuronide Conjugate Of A Hydroxylated Derivative) diffusion extracellular to periplasm (STG_M3tex)
   Sitagliptin M3 (Ether Glucuronide Conjugate Of A Hydroxylated Derivative) [extracellular space] <-> Sitagliptin M3 (Ether Glucuronide Conjugate Of A Hydroxylated Derivative) [periplasm]

1002. Glucuronate transport in via proton symport Sitagliptin M3 (Ether Glucuronide Conjugate Of A Hydroxylated Derivative), periplasm... <Preview truncated at 128 characters> (STG_M3t2pp)
   H+ [periplasm] + Sitagliptin M3 (Ether Glucuronide Conjugate Of A Hydroxylated Derivative) [periplasm] -> H+ [cytosol] + Sitagliptin M3 (Ether Glucuronide Conjugate Of A Hydroxylated Derivative) [cytosol]

1003. Sitagliptin M4 (N-Carbomyl Glucuronide Conjugate) diffusion extracellular to periplasm (STG_M4tex)
   Sitagliptin M4 (N-Carbomyl Glucuronide Conjugate) [extracellular space] <-> Sitagliptin M4 (N-Carbomyl Glucuronide Conjugate) [periplasm]

1004. Glucuronate transport in via proton symport Sitagliptin M4 (N-Carbomyl Glucuronide Conjugate), periplasmatic (STG_M4t2pp)
   H+ [periplasm] + Sitagliptin M4 (N-Carbomyl Glucuronide Conjugate) [periplasm] -> H+ [cytosol] + Sitagliptin M4 (N-Carbomyl Glucuronide Conjugate) [cytosol]

1005. beta-glucuronidase reaction product export Sitagliptin, periplasmatic (STGtepp)
   Sitagliptin [cytosol] -> Sitagliptin [periplasm]

1006. Sitagliptin diffusion extracellular to periplasm (STGtex)
   Sitagliptin [extracellular space] <-> Sitagliptin [periplasm]

1007. Sucrose diffusion extracellular to periplasm (SUCRtex)
   Sucrose [extracellular space] <-> Sucrose [periplasm]

1008. sucrose transport via PEP:Pyr PTS, periplasmatic (SUCptspp)
   Phosphoenolpyruvate [cytosol] + Sucrose [periplasm] -> Pyruvate [cytosol] + Sucrose 6-phosphate [cytosol]

1009. sulfoacetate diffusion extracellular to periplasm (SULFACtex)
   sulfoacetate [extracellular space] <-> sulfoacetate [periplasm]

1010. sulfoacetate transport via ABC system, periplasmatic (SULFACabcpp)
   ATP [cytosol] + H2O [cytosol] + sulfoacetate [periplasm] -> ADP [cytosol] + H+ [cytosol] + phosphate [cytosol] + sulfoacetate [cytosol]

1011. S-4-Hydroxywarfarin Glucuronate diffusion extracellular to periplasm (S_4OH_WARF_GLCtex)
   S-4-Hydroxywarfarin Glucuronate [extracellular space] <-> S-4-Hydroxywarfarin Glucuronate [periplasm]

1012. Glucuronate transport in via proton symport S-4-Hydroxywarfarin Glucuronate, periplasmatic (S_4OH_WARF_GLCt2pp)
   S-4-Hydroxywarfarin Glucuronate [periplasm] + H+ [periplasm] -> S-4-Hydroxywarfarin Glucuronate [cytosol] + H+ [cytosol]

1013. beta-glucuronidase reaction product export S-4-Hydroxywarfarin, periplasmatic (S_4OH_WARFtepp)
   S-4-Hydroxywarfarin [cytosol] -> S-4-Hydroxywarfarin [periplasm]

1014. S-4-Hydroxywarfarin diffusion extracellular to periplasm (S_4OH_WARFtex)
   S-4-Hydroxywarfarin [extracellular space] <-> S-4-Hydroxywarfarin [periplasm]

1015. S-6-Hydroxywarfarin Glucuronate diffusion extracellular to periplasm (S_6OH_WARF_GLCtex)
   S-6-Hydroxywarfarin Glucuronate [extracellular space] <-> S-6-Hydroxywarfarin Glucuronate [periplasm]

1016. Glucuronate transport in via proton symport S-6-Hydroxywarfarin Glucuronate, periplasmatic (S_6OH_WARF_GLCt2pp)
   S-6-Hydroxywarfarin Glucuronate [periplasm] + H+ [periplasm] -> S-6-Hydroxywarfarin Glucuronate [cytosol] + H+ [cytosol]

1017. beta-glucuronidase reaction product export S-6-Hydroxywarfarin, periplasmatic (S_6OH_WARFtepp)
   S-6-Hydroxywarfarin [cytosol] -> S-6-Hydroxywarfarin [periplasm]

1018. S-6-Hydroxywarfarin diffusion extracellular to periplasm (S_6OH_WARFtex)
   S-6-Hydroxywarfarin [extracellular space] <-> S-6-Hydroxywarfarin [periplasm]

1019. D-Tagaturonate diffusion extracellular to periplasm (TAGURtex)
   D-Tagaturonate [extracellular space] <-> D-Tagaturonate [periplasm]

1020. D-Tagaturonate transport via ABC system, periplasmatic (TAGURabcpp)
   ATP [cytosol] + H2O [cytosol] + D-Tagaturonate [periplasm] -> ADP [cytosol] + H+ [cytosol] + phosphate [cytosol] + D-Tagaturonate [cytosol]

1021. N-(2-Methyl-3-Chlorophenyl)-Anthranilic Acid diffusion extracellular to periplasm (TATtex)
   N-(2-Methyl-3-Chlorophenyl)-Anthranilic Acid [extracellular space] <-> N-(2-Methyl-3-Chlorophenyl)-Anthranilic Acid [periplasm]

1022. Glucuronate transport in via proton symport N-(2-Methyl-3-Chlorophenyl)-Anthranilic Acid, periplasmatic (TATt2pp)
   H+ [periplasm] + N-(2-Methyl-3-Chlorophenyl)-Anthranilic Acid [periplasm] -> H+ [cytosol] + N-(2-Methyl-3-Chlorophenyl)-Anthranilic Acid [cytosol]

1023. Taurine diffusion extracellular to periplasm (TAURtex)
   Taurine [extracellular space] <-> Taurine [periplasm]

1024. taurine transport via ABC system, periplasmatic (TAURabcpp), EC 3.6.3.36
   ATP [cytosol] + H2O [cytosol] + Taurine [periplasm] -> ADP [cytosol] + H+ [cytosol] + phosphate [cytosol] + Taurine [cytosol]

1025. Troglitazone Glucuronide diffusion extracellular to periplasm (TGZ_GLCtex)
   Troglitazone Glucuronide [extracellular space] <-> Troglitazone Glucuronide [periplasm]

1026. Glucuronate transport in via proton symport Troglitazone Glucuronide, periplasmatic (TGZ_GLCt2pp)
   H+ [periplasm] + Troglitazone Glucuronide [periplasm] -> H+ [cytosol] + Troglitazone Glucuronide [cytosol]

1027. beta-glucuronidase reaction product export Troglitazone, periplasmatic (TGZtepp)
   Troglitazone [cytosol] -> Troglitazone [periplasm]

1028. Troglitazone diffusion extracellular to periplasm (TGZtex)
   Troglitazone [extracellular space] <-> Troglitazone [periplasm]

1029. Tetrahydrofolate secretion, periplasmatic (THFtepp)
   5,6,7,8-Tetrahydrofolate [cytosol] -> 5,6,7,8-Tetrahydrofolate [periplasm]

1030. 5,6,7,8-Tetrahydrofolate diffusion extracellular to periplasm (THFtex)
   5,6,7,8-Tetrahydrofolate [extracellular space] <-> 5,6,7,8-Tetrahydrofolate [periplasm]

1031. Thiamin diffusion extracellular to periplasm (THMtex)
   Thiamin [extracellular space] <-> Thiamin [periplasm]

1032. thiamine transport via ABC system, periplasmatic (THMabcpp)
   ATP [cytosol] + H2O [cytosol] + Thiamin [periplasm] -> ADP [cytosol] + H+ [cytosol] + phosphate [cytosol] + Thiamin [cytosol]

1033. Thiamine export via diffusion, periplasmatic (THMtepp)
   Thiamin [cytosol] -> Thiamin [periplasm]

1034. L-threonine diffusion extracellular to periplasm (THR_Ltex)
   L-threonine [extracellular space] <-> L-threonine [periplasm]

1035. L-threonine reversible transport via proton symport, periplasmatic (THRt2rpp)
   H+ [periplasm] + L-threonine [periplasm] <-> H+ [cytosol] + L-threonine [cytosol]

1036. beta-glucuronidase reaction product export thiomethyl-sulphoxide-conjugate-acetaminophen, periplasmatic (THSACMPtepp)
   thiomethyl-sulphoxide-conjugate-acetaminophen [cytosol] -> thiomethyl-sulphoxide-conjugate-acetaminophen [periplasm]

1037. thiomethyl-sulphoxide-conjugate-acetaminophen diffusion extracellular to periplasm (THSACMPtex)
   thiomethyl-sulphoxide-conjugate-acetaminophen [extracellular space] <-> thiomethyl-sulphoxide-conjugate-acetaminophen [periplasm]

1038. Thymidine diffusion extracellular to periplasm (THYMDtex)
   Thymidine [extracellular space] <-> Thymidine [periplasm]

1039. Thymidine Transport in via Proton Symport Reversible, periplasmatic (THMDt2rpp)
   H+ [periplasm] + Thymidine [periplasm] <-> H+ [cytosol] + Thymidine [cytosol]

1040. Thymidine Transport in via Sodium Symport, periplasmatic (THMDt4pp)
   Sodium [periplasm] + Thymidine [periplasm] -> Sodium [cytosol] + Thymidine [cytosol]

1041. beta-glucuronidase reaction product export Tolfenamic Acid 1A, periplasmatic (TLF_A_1Atepp)
   Tolfenamic Acid 1A [cytosol] -> Tolfenamic Acid 1A [periplasm]

1042. Tolfenamic Acid 1A diffusion extracellular to periplasm (TLF_A_1Atex)
   Tolfenamic Acid 1A [extracellular space] <-> Tolfenamic Acid 1A [periplasm]

1043. beta-glucuronidase reaction product export Tolfenamic Acid 1B, periplasmatic (TLF_A_1Btepp)
   Tolfenamic Acid 1B [cytosol] -> Tolfenamic Acid 1B [periplasm]

1044. Tolfenamic Acid 1B diffusion extracellular to periplasm (TLF_A_1Btex)
   Tolfenamic Acid 1B [extracellular space] <-> Tolfenamic Acid 1B [periplasm]

1045. beta-glucuronidase reaction product export Tolfenamic Acid 1X, periplasmatic (TLF_A_1Xtepp)
   Tolfenamic Acid 1X [cytosol] -> Tolfenamic Acid 1X [periplasm]

1046. Tolfenamic Acid 1X diffusion extracellular to periplasm (TLF_A_1Xtex)
   Tolfenamic Acid 1X [extracellular space] <-> Tolfenamic Acid 1X [periplasm]

1047. beta-glucuronidase reaction product export Tolfenamic Acid 2A, periplasmatic (TLF_A_2Atepp)
   Tolfenamic Acid 2A [cytosol] -> Tolfenamic Acid 2A [periplasm]

1048. Tolfenamic Acid 2A diffusion extracellular to periplasm (TLF_A_2Atex)
   Tolfenamic Acid 2A [extracellular space] <-> Tolfenamic Acid 2A [periplasm]

1049. beta-glucuronidase reaction product export Tolfenamic Acid 2, periplasmatic (TLF_A_2tepp)
   Tolfenamic Acid 2 [cytosol] -> Tolfenamic Acid 2 [periplasm]

1050. Tolfenamic Acid 2 diffusion extracellular to periplasm (TLF_A_2tex)
   Tolfenamic Acid 2 [extracellular space] <-> Tolfenamic Acid 2 [periplasm]

1051. beta-glucuronidase reaction product export Tolfenamic Acid 3, periplasmatic (TLF_A_3tepp)
   Tolfenamic Acid 3 [cytosol] -> Tolfenamic Acid 3 [periplasm]

1052. Tolfenamic Acid 3 diffusion extracellular to periplasm (TLF_A_3tex)
   Tolfenamic Acid 3 [extracellular space] <-> Tolfenamic Acid 3 [periplasm]

1053. beta-glucuronidase reaction product export Tolfenamic Acid 4, periplasmatic (TLF_A_4tepp)
   Tolfenamic Acid 4 [cytosol] -> Tolfenamic Acid 4 [periplasm]

1054. Tolfenamic Acid 4 diffusion extracellular to periplasm (TLF_A_4tex)
   Tolfenamic Acid 4 [extracellular space] <-> Tolfenamic Acid 4 [periplasm]

1055. N-(2-Hydroxymethyl-3-Chlorophenyl)-Anthranilic Acid  diffusion extracellular to periplasm (TLF_A_M1tex)
   N-(2-Hydroxymethyl-3-Chlorophenyl)-Anthranilic Acid [extracellular space] <-> N-(2-Hydroxymethyl-3-Chlorophenyl)-Anthranilic Acid [periplasm]

1056. Glucuronate transport in via proton symport N-(2-Hydroxymethyl-3-Chlorophenyl)-Anthranilic Acid, periplasmatic (TLF_A_M1t2pp)
   H+ [periplasm] + N-(2-Hydroxymethyl-3-Chlorophenyl)-Anthranilic Acid [periplasm] -> H+ [cytosol] + N-(2-Hydroxymethyl-3-Chlorophenyl)-Anthranilic Acid [cytosol]

1057. N-(2-Hydroxymethyl-3-Chloro-4-Hydroxyphenyl)-Anthranilic Acid  diffusion extracellular to periplasm (TLF_A_M2tex)
   N-(2-Hydroxymethyl-3-Chloro-4-Hydroxyphenyl)-Anthranilic Acid [extracellular space] <-> N-(2-Hydroxymethyl-3-Chloro-4-Hydroxyphenyl)-Anthranilic Acid [periplasm]

1058. Glucuronate transport in via proton symport N-(2-Hydroxymethyl-3-Chloro-4-Hydroxyphenyl)-Anthranilic Acid, periplasmatic (TLF_A_M2t2pp)
   H+ [periplasm] + N-(2-Hydroxymethyl-3-Chloro-4-Hydroxyphenyl)-Anthranilic Acid [periplasm] -> H+ [cytosol] + N-(2-Hydroxymethyl-3-Chloro-4-Hydroxyphenyl)-Anthranilic Acid [cytosol]

1059. N-(2-Formyl-3-Chlorophenyl) Anthranilic Acid  diffusion extracellular to periplasm (TLF_A_M3tex)
   N-(2-Formyl-3-Chlorophenyl) Anthranilic Acid [extracellular space] <-> N-(2-Formyl-3-Chlorophenyl) Anthranilic Acid [periplasm]

1060. Glucuronate transport in via proton symport N-(2-Formyl-3-Chlorophenyl) Anthranilic Acid, periplasmatic (TLF_A_M3t2pp)
   H+ [periplasm] + N-(2-Formyl-3-Chlorophenyl) Anthranilic Acid [periplasm] -> H+ [cytosol] + N-(2-Formyl-3-Chlorophenyl) Anthranilic Acid [cytosol]

1061. Tolfenamic Acid M4A diffusion extracellular to periplasm (TLF_A_M4Atex)
   Tolfenamic Acid M4A [extracellular space] <-> Tolfenamic Acid M4A [periplasm]

1062. Glucuronate transport in via proton symport Tolfenamic Acid M4A, periplasmatic (TLF_A_M4At2pp)
   H+ [periplasm] + Tolfenamic Acid M4A [periplasm] -> H+ [cytosol] + Tolfenamic Acid M4A [cytosol]

1063. N-(2-Methyl-3- Chloro-4-Hydroxyphenyl)-Anthranilic Acid  diffusion extracellular to periplasm (TLF_A_M4tex)
   N-(2-Methyl-3- Chloro-4-Hydroxyphenyl)-Anthranilic Acid [extracellular space] <-> N-(2-Methyl-3- Chloro-4-Hydroxyphenyl)-Anthranilic Acid [periplasm]

1064. Glucuronate transport in via proton symport N-(2-Methyl-3- Chloro-4-Hydroxyphenyl)-Anthranilic Acid, periplasmatic (TLF_A_M4t2pp)
   H+ [periplasm] + N-(2-Methyl-3- Chloro-4-Hydroxyphenyl)-Anthranilic Acid [periplasm] -> H+ [cytosol] + N-(2-Methyl-3- Chloro-4-Hydroxyphenyl)-Anthranilic Acid [cytosol]

1065. Tolfenamic Acid M5A diffusion extracellular to periplasm (TLF_A_M5Atex)
   Tolfenamic Acid M5A [extracellular space] <-> Tolfenamic Acid M5A [periplasm]

1066. Glucuronate transport in via proton symport Tolfenamic Acid M5A, periplasmatic (TLF_A_M5At2pp)
   H+ [periplasm] + Tolfenamic Acid M5A [periplasm] -> H+ [cytosol] + Tolfenamic Acid M5A [cytosol]

1067. Tolfenamic Acid M5B diffusion extracellular to periplasm (TLF_A_M5Btex)
   Tolfenamic Acid M5B [extracellular space] <-> Tolfenamic Acid M5B [periplasm]

1068. Glucuronate transport in via proton symport Tolfenamic Acid M5B, periplasmatic (TLF_A_M5Bt2pp)
   H+ [periplasm] + Tolfenamic Acid M5B [periplasm] -> H+ [cytosol] + Tolfenamic Acid M5B [cytosol]

1069. N-(2-Methyl-3-Chloro-5-Hydroxyphenyl)-Anthranilic Acid  diffusion extracellular to periplasm (TLF_A_M5tex)
   N-(2-Methyl-3-Chloro-5-Hydroxyphenyl)-Anthranilic Acid [extracellular space] <-> N-(2-Methyl-3-Chloro-5-Hydroxyphenyl)-Anthranilic Acid [periplasm]

1070. Glucuronate transport in via proton symport N-(2-Methyl-3-Chloro-5-Hydroxyphenyl)-Anthranilic Acid, periplasmatic (TLF_A_M5t2pp)
   H+ [periplasm] + N-(2-Methyl-3-Chloro-5-Hydroxyphenyl)-Anthranilic Acid [periplasm] -> H+ [cytosol] + N-(2-Methyl-3-Chloro-5-Hydroxyphenyl)-Anthranilic Acid [cytosol]

1071. beta-glucuronidase reaction product export N-(2-Methyl-3-Chloro-5-Hydroxyphenyl)-Anthranilic Acid, periplasmatic (TLF_A_M5tepp)
   N-(2-Methyl-3-Chloro-5-Hydroxyphenyl)-Anthranilic Acid [cytosol] -> N-(2-Methyl-3-Chloro-5-Hydroxyphenyl)-Anthranilic Acid [periplasm]

1072. N-(2-Carboxy-3-Chlorophenyl)-Anthranilic Acid  diffusion extracellular to periplasm (TLF_A_M6tex)
   N-(2-Carboxy-3-Chlorophenyl)-Anthranilic Acid [extracellular space] <-> N-(2-Carboxy-3-Chlorophenyl)-Anthranilic Acid [periplasm]

1073. Glucuronate transport in via proton symport N-(2-Carboxy-3-Chlorophenyl)-Anthranilic Acid, periplasmatic (TLF_A_M6t2pp)
   H+ [periplasm] + N-(2-Carboxy-3-Chlorophenyl)-Anthranilic Acid [periplasm] -> H+ [cytosol] + N-(2-Carboxy-3-Chlorophenyl)-Anthranilic Acid [cytosol]

1074. N-(2-Methyl-3-Chloro-4-Metoxyphenyl)-Anthranilic Acid  diffusion extracellular to periplasm (TLF_A_M9tex)
   N-(2-Methyl-3-Chloro-4-Metoxyphenyl)-Anthranilic Acid [extracellular space] <-> N-(2-Methyl-3-Chloro-4-Metoxyphenyl)-Anthranilic Acid [periplasm]

1075. Glucuronate transport in via proton symport N-(2-Methyl-3-Chloro-4-Metoxyphenyl)-Anthranilic Acid, periplasmatic (TLF_A_M9t2pp)
   H+ [periplasm] + N-(2-Methyl-3-Chloro-4-Metoxyphenyl)-Anthranilic Acid [periplasm] -> H+ [cytosol] + N-(2-Methyl-3-Chloro-4-Metoxyphenyl)-Anthranilic Acid [cytosol]

1076. beta-glucuronidase reaction product export Tolfenamic Acid, periplasmatic (TLF_Atepp)
   Tolfenamic Acid [cytosol] -> Tolfenamic Acid [periplasm]

1077. Tolfenamic Acid diffusion extracellular to periplasm (TLF_Atex)
   Tolfenamic Acid [extracellular space] <-> Tolfenamic Acid [periplasm]

1078. Telmisartan Glucuronide diffusion extracellular to periplasm (TLMS_GLCtex)
   Telmisartan Glucuronide [extracellular space] <-> Telmisartan Glucuronide [periplasm]

1079. Glucuronate transport in via proton symport Telmisartan Glucuronide, periplasmatic (TLMS_GLCt2pp)
   H+ [periplasm] + Telmisartan Glucuronide [periplasm] -> H+ [cytosol] + Telmisartan Glucuronide [cytosol]

1080. beta-glucuronidase reaction product export Telmisartan, periplasmatic (TLMStepp)
   Telmisartan [cytosol] -> Telmisartan [periplasm]

1081. Telmisartan diffusion extracellular to periplasm (TLMStex)
   Telmisartan [extracellular space] <-> Telmisartan [periplasm]

1082. beta-glucuronidase reaction product export thiomethyl-conjugate-acetaminophen, periplasmatic (TMACMPtepp)
   thiomethyl-conjugate-acetaminophen [cytosol] -> thiomethyl-conjugate-acetaminophen [periplasm]

1083. thiomethyl-conjugate-acetaminophen diffusion extracellular to periplasm (TMACMPtex)
   thiomethyl-conjugate-acetaminophen [extracellular space] <-> thiomethyl-conjugate-acetaminophen [periplasm]

1084. Trimethylamine N-oxide diffusion extracellular to periplasm (TMAOtex)
   Trimethylamine N-oxide [extracellular space] <-> Trimethylamine N-oxide [periplasm]

1085. trimethylamine diffusion extracellular to periplasm (TMAtex)
   trimethylamine [extracellular space] <-> trimethylamine [periplasm]

1086. Tolcapone N-Acetyl Amino Glucuronide diffusion extracellular to periplasm (TOLCP_AC_GLCtex)
   Tolcapone N-Acetyl Amino Glucuronide [extracellular space] <-> Tolcapone N-Acetyl Amino Glucuronide [periplasm]

1087. Glucuronate transport in via proton symport Tolcapone N-Acetyl Amino Glucuronide, periplasmatic (TOLCP_AC_GLCt2pp)
   H+ [periplasm] + Tolcapone N-Acetyl Amino Glucuronide [periplasm] -> H+ [cytosol] + Tolcapone N-Acetyl Amino Glucuronide [cytosol]

1088. beta-glucuronidase reaction product export Tolcapone N-Acetyl Amino Metabolite, periplasmatic (TOLCP_ACtepp)
   Tolcapone N-Acetyl Amino Metabolite [cytosol] -> Tolcapone N-Acetyl Amino Metabolite [periplasm]

1089. Tolcapone N-Acetyl Amino Metabolite diffusion extracellular to periplasm (TOLCP_ACtex)
   Tolcapone N-Acetyl Amino Metabolite [extracellular space] <-> Tolcapone N-Acetyl Amino Metabolite [periplasm]

1090. Tolcapone Amine Glucuronide diffusion extracellular to periplasm (TOLCP_AM_GLCtex)
   Tolcapone Amine Glucuronide [extracellular space] <-> Tolcapone Amine Glucuronide [periplasm]

1091. Glucuronate transport in via proton symport Tolcapone Amine Glucuronide, periplasmatic (TOLCP_AM_GLCt2pp)
   H+ [periplasm] + Tolcapone Amine Glucuronide [periplasm] -> H+ [cytosol] + Tolcapone Amine Glucuronide [cytosol]

1092. beta-glucuronidase reaction product export Tolcapone Amine Derivative, periplasmatic (TOLCP_AMtepp)
   Tolcapone Amine Derivative [cytosol] -> Tolcapone Amine Derivative [periplasm]

1093. Tolcapone Amine Derivative diffusion extracellular to periplasm (TOLCP_AMtex)
   Tolcapone Amine Derivative [extracellular space] <-> Tolcapone Amine Derivative [periplasm]

1094. Tolcapone 3-Beta-D-Glucuronide diffusion extracellular to periplasm (TOLCP_GLCtex)
   Tolcapone 3-Beta-D-Glucuronide [extracellular space] <-> Tolcapone 3-Beta-D-Glucuronide [periplasm]

1095. Glucuronate transport in via proton symport Tolcapone 3-Beta-D-Glucuronide, periplasmatic (TOLCP_GLCt2pp)
   H+ [periplasm] + Tolcapone 3-Beta-D-Glucuronide [periplasm] -> H+ [cytosol] + Tolcapone 3-Beta-D-Glucuronide [cytosol]

1096. beta-glucuronidase reaction product export Tolcapone?Ñ?è, periplasmatic (TOLCPtepp)
   Tolcapone [cytosol] -> Tolcapone [periplasm]

1097. Tolcapone?Ñ?è diffusion extracellular to periplasm (TOLCPtex)
   Tolcapone [extracellular space] <-> Tolcapone [periplasm]

1098. beta-glucuronidase reaction product export Tempol Hydroxylamine, periplasmatic (TPNOHtepp)
   Tempol Hydroxylamine [cytosol] -> Tempol Hydroxylamine [periplasm]

1099. Tempol Hydroxylamine diffusion extracellular to periplasm (TPNOHtex)
   Tempol Hydroxylamine [extracellular space] <-> Tempol Hydroxylamine [periplasm]

1100. Tempol 1-O-Glucuronide And 4-O-Glucoside diffusion extracellular to periplasm (TPNO_1GLC_4Gtex)
   Tempol 1-O-Glucuronide And 4-O-Glucoside [extracellular space] <-> Tempol 1-O-Glucuronide And 4-O-Glucoside [periplasm]

1101. Glucuronate transport in via proton symport Tempol 1-O-Glucuronide And 4-O-Glucoside, periplasmatic (TPNO_1GLC_4Gt2pp)
   H+ [periplasm] + Tempol 1-O-Glucuronide And 4-O-Glucoside [periplasm] -> H+ [cytosol] + Tempol 1-O-Glucuronide And 4-O-Glucoside [cytosol]

1102. Tempol 4-O-Glucuronide diffusion extracellular to periplasm (TPNO_4GLCtex)
   Tempol 4-O-Glucuronide [extracellular space] <-> Tempol 4-O-Glucuronide [periplasm]

1103. Glucuronate transport in via proton symport Tempol 4-O-Glucuronide, periplasmatic (TPNO_4GLCt2pp)
   H+ [periplasm] + Tempol 4-O-Glucuronide [periplasm] -> H+ [cytosol] + Tempol 4-O-Glucuronide [cytosol]

1104. beta-glucuronidase reaction product export Tempol 4-O-Glucoside, periplasmatic (TPNO_4Gtepp)
   Tempol 4-O-Glucoside [cytosol] -> Tempol 4-O-Glucoside [periplasm]

1105. Tempol 4-O-Glucoside diffusion extracellular to periplasm (TPNO_4Gtex)
   Tempol 4-O-Glucoside [extracellular space] <-> Tempol 4-O-Glucoside [periplasm]

1106. Trehalose diffusion extracellular to periplasm (TREtex)
   Trehalose [extracellular space] <-> Trehalose [periplasm]

1107. trehalose transport via PEP:Pyr PTS, periplasmatic (TREptspp), EC 2.7.1.69
   Phosphoenolpyruvate [cytosol] + Trehalose [periplasm] -> Pyruvate [cytosol] + alpha,alpha-Trehalose 6-phosphate [cytosol]

1108. L-tryptophan diffusion extracellular to periplasm (TRP_Ltex)
   L-tryptophan [extracellular space] <-> L-tryptophan [periplasm]

1109. L-tryptophan reversible transport via proton symport, periplasmatic (TRPt2rpp)
   H+ [periplasm] + L-tryptophan [periplasm] <-> H+ [cytosol] + L-tryptophan [cytosol]

1110. thiomethyl-sulphoxide-acetaminophen-glucuronide diffusion extracellular to periplasm (TSACMGLUCtex)
   thiomethyl-sulphoxide-acetaminophen-glucuronide [extracellular space] <-> thiomethyl-sulphoxide-acetaminophen-glucuronide [periplasm]

1111. Glucuronate transport in via proton symport thiomethyl-sulphoxide-acetaminophen-glucuronide, periplasmatic (TSACMGLUCt2pp)
   H+ [periplasm] + thiomethyl-sulphoxide-acetaminophen-glucuronide [periplasm] -> H+ [cytosol] + thiomethyl-sulphoxide-acetaminophen-glucuronide [cytosol]

1112. thiosulfate(2-) diffusion extracellular to periplasm (TSULtex)
   thiosulfate(2-) [extracellular space] <-> thiosulfate(2-) [periplasm]

1113. thiosulfate transport via ABC system, periplasmatic (TSULabcpp), EC 3.6.3.25
   ATP [cytosol] + H2O [cytosol] + thiosulfate(2-) [periplasm] -> ADP [cytosol] + H+ [cytosol] + phosphate [cytosol] + thiosulfate(2-) [cytosol]

1114. tetradecanoate (n-C14:0) diffusion extracellular to periplasm (TTDCAtex)
   tetradecanoate (n-C14:0) [extracellular space] <-> tetradecanoate (n-C14:0) [periplasm]

1115. Tetradecanoate transport via proton symport, periplasmatic (TTDCAt2pp)
   H+ [periplasm] + tetradecanoate (n-C14:0) [periplasm] -> H+ [cytosol] + tetradecanoate (n-C14:0) [cytosol]

1116. L-tyrosine diffusion extracellular to periplasm (TYR_Ltex)
   L-tyrosine [extracellular space] <-> L-tyrosine [periplasm]

1117. L-tyrosine reversible transport via proton symport, periplasmatic (TYRt2rpp)
   H+ [periplasm] + L-tyrosine [periplasm] <-> H+ [cytosol] + L-tyrosine [cytosol]

1118. uracil diffusion extracellular to periplasm (URAtex)
   uracil [extracellular space] <-> uracil [periplasm]

1119. uracil transport in via proton symport, periplasmatic (URAt2pp)
   H+ [periplasm] + uracil [periplasm] -> H+ [cytosol] + uracil [cytosol]

1120. Uridine diffusion extracellular to periplasm (URItex)
   Uridine [extracellular space] <-> Uridine [periplasm]

1121. Uridine Transport in via Proton Symport Reversible, periplasmatic (URIt2rpp)
   H+ [periplasm] + Uridine [periplasm] <-> H+ [cytosol] + Uridine [cytosol]

1122. Uridine Transport in via Sodium Symport, periplasmatic (URIt4pp)
   Sodium [periplasm] + Uridine [periplasm] -> Sodium [cytosol] + Uridine [cytosol]

1123. L-valine diffusion extracellular to periplasm (VAL_Ltex)
   L-valine [extracellular space] <-> L-valine [periplasm]

1124. L-valine transport via ABC system, periplasmatic (VALabcpp)
   ATP [cytosol] + H2O [cytosol] + L-valine [periplasm] -> ADP [cytosol] + H+ [cytosol] + phosphate [cytosol] + L-valine [cytosol]

1125. L-valine reversible transport via proton symport, periplasmatic (VALt2rpp)
   H+ [periplasm] + L-valine [periplasm] <-> H+ [cytosol] + L-valine [cytosol]

1126. Xanthine diffusion extracellular to periplasm (XANtex)
   Xanthine [extracellular space] <-> Xanthine [periplasm]

1127. xanthine transport in via proton symport, periplasmatic (XANt2pp)
   H+ [periplasm] + Xanthine [periplasm] -> H+ [cytosol] + Xanthine [cytosol]

1128. aldehydo-D-xylose diffusion extracellular to periplasm (XYL_Dtex)
   aldehydo-D-xylose [extracellular space] <-> aldehydo-D-xylose [periplasm]

1129. D-xylose transport via ABC system, periplasmatic (XYLabcpp)
   ATP [cytosol] + H2O [cytosol] + aldehydo-D-xylose [periplasm] -> ADP [cytosol] + H+ [cytosol] + phosphate [cytosol] + aldehydo-D-xylose [cytosol]

1130. D-Xylose Reversible Transport, periplasmatic (XYLtpp)
   aldehydo-D-xylose [periplasm] <-> aldehydo-D-xylose [cytosol]

1131. Zinc diffusion extracellular to periplasm (ZN2tex)
   Zinc [extracellular space] <-> Zinc [periplasm]

1132. zinc transport via ABC system, periplasmatic (ZNabcpp), EC 3.6.3.5
   ATP [cytosol] + H2O [cytosol] + Zinc [periplasm] -> ADP [cytosol] + H+ [cytosol] + phosphate [cytosol] + Zinc [cytosol]